# Other types of O-glycan biosynthesis - Mycobacterium tuberculosis F11
KEGG pathway mtf00514
Organism: Mycobacterium tuberculosis F11 (Prokaryotes > Bacteria > Actinomycetota > Mycobacterium)
Projected from a reference pathway through KEGG orthologs, so not all of it need apply to this organism.
Class: Metabolism > Glycan biosynthesis and metabolism

O-linked glycosylation is the attachment of monosaccharides to the hydroxyl groups of amino acids, mostly serine and threonine, and is found in eukaryotes, archaea and bacteria. O-glycans exhibit diverse types of modifications where the innermost monosaccharide is N-acetylgalactosamine (map00512), mannose in mammals (map00515), and others (this map) including N-acetylglucosamine, fucose, glucose, galactose, mannose in yeast and arabinose in plants.

Reactions
  Dolichyl phosphate D-mannose + [Protein]-L-serine <=> Dolichyl phosphate + G13027 (R07620, EC 2.4.1.109). Catalysed by dolichyl-phosphate-mannose-protein mannosyltransferase: TBFG_11021.
